Cyanoamino acid metabolism in Streptococcus pneumoniae serotype 1 (strain INV104)
Subsystem of Path2Models BMID000000142242, a genome-scale metabolic model of Streptococcus pneumoniae serotype 1 (strain INV104). It holds 3 reactions and 3 genes.
The model assigns no subsystems; reactions are grouped by the KEGG pathway of their KEGG reaction, so a group may be only a fragment of its pathway. Arrows are two-way because the pipeline did not curate directions.

1. 5,10-Methylenetetrahydrofolate:glycine hydroxymethyltransferase (MNXR2619_i), EC 2.1.2.1
   (6R)-5,10-methylenetetrahydrofolate + H2O + glycine <=> L-serine + (6S)-5,6,7,8-tetrahydrofolate  (intracellular)
   Genes: INV104_08870
   KEGG R00945

2. L-aspartate:ammonia ligase (AMP-forming) (MNXR844_i), EC 6.3.1.1, 6.3.5.4
   H(+) + diphosphate(3-) + AMP + L-asparagine zwitterion <=> NH4(+) + ATP + L-aspartate(1-)  (intracellular)
   Genes: INV104_16940 or INV104_17210
   KEGG R00483

3. L-Asparagine amidohydrolase (MNXR842_i), EC 3.5.1.1, 3.5.1.38, 3.5.5.4
   NH4(+) + L-aspartate(1-) <=> L-asparagine zwitterion + H2O  (intracellular)
   Genes: INV104_17210 or INV104_16940
   KEGG R00485

Genes: INV104_16940, INV104_17210, INV104_08870